KBase model GCF_000022605.2: Terpenoid backbone biosynthesis
Organism: Blattabacterium sp. (Blattella germanica) str. Bge
9 reactions and 4 genes.
The model file names no subsystems; reactions are grouped by the subsystem or pathway that their identifiers have in BiGG, VMH, KEGG or MetaCyc, so a group may be only a fragment of its pathway.

reaction | equation | compartment | EC | gene rule | PMID
(R)-Mevalonate:NADP+ oxidoreductase (CoA acylating) | 2 NADPH + 2 H+ + HMG-CoA → 2 NADP + CoA + Mevalonic acid | cytosol | 1.1.1.34 | - | -
ATP:(R)-mevalonate 5-phosphotransferase | ATP + Mevalonic acid ⇌ ADP + H+ + 5-phosphomevalonate | cytosol | 2.7.1.36 | BLBBGE_RS00420 | -
ATP:(R)-5-phosphomevalonate phosphotransferase | ATP + H+ + 5-phosphomevalonate → ADP + 5-diphosphomevalonate | cytosol | 2.7.4.2 | - | -
ATP:(R)-5-diphosphomevalonate carboxy-lyase (adding ATP; isopentenyl-diphosphate-forming) | ATP + 5-diphosphomevalonate → ADP + Phosphate + CO2 + Isopentenyldiphosphate | cytosol | 4.1.1.33 | BLBBGE_RS01755 | -
Isopentenyl-diphosphate delta3-delta2-isomerase | Isopentenyldiphosphate ⇌ DMAPP | cytosol | 5.3.3.2 | BLBBGE_RS00935 | -
Dimethylallyl-diphosphate:isopentenyl-diphosphate | Isopentenyldiphosphate + DMAPP → PPi + H+ + Geranyldiphosphate | cytosol | 2.5.1.1 | - | -
Geranyl-diphosphate:isopentenyl-diphosphate geranyltrans-transferase | Isopentenyldiphosphate + Geranyldiphosphate → PPi + H+ + Farnesyldiphosphate | cytosol | 2.5.1.10 | - | -
Undecaprenyl diphosphate synthase | 8 Isopentenyldiphosphate + Farnesyldiphosphate ⇌ 8 PPi + 8 H+ + Bactoprenyl diphosphate | cytosol | 2.5.1.31 | BLBBGE_RS00430 | -
(2E,6E)-farnesyl-diphosphate:isopentenyl-diphosphate farnesyltranstransferase (adding 3 isopentenyl units) | 3 Isopentenyldiphosphate + Farnesyldiphosphate → 3 PPi + 3 H+ + all-trans-Hexaprenyl diphosphate | cytosol | 2.5.1.83 | - | -